One subsystem of ecModel_batch (SysBioChalmers/EnzymeConstrained_humanModels), a genome-scale metabolic model of Homo sapiens: 65 reactions and 11 genes.

reaction | equation | compartment | EC | gene rule | PMID
(arm) | H+ + malonyl-CoA + palmitoyl-CoA → pmet_HMR_2190 | cytosol | - | ELOVL5 or ELOVL1 or ELOVL4 or ELOVL6 or ELOVL2 | -
(No1) | 0.00010288 prot_Q9NYP7 [extracellular] + pmet_HMR_2190 [cytosol] → 3-oxooctadecanoyl-CoA [cytosol] + CO2 [cytosol] + CoA [cytosol] | several | - | ELOVL5 | -
(No1) | 3-oxooctadecanoyl-CoA [cytosol] + H+ [cytosol] + NADPH [cytosol] + 4.7893e-05 prot_Q53GQ0 [extracellular] → 3-hydroxyoctadecanoyl-CoA [cytosol] + NADP+ [cytosol] | several | - | HSD17B12 | -
(arm) | 3-hydroxyoctadecanoyl-CoA → pmet_HMR_2193 | cytosol | - | HACD3 or HIGD2A or HACD1 or HACD2 | -
(No1) | 6.6138e-11 prot_Q9P035 [extracellular] + pmet_HMR_2193 [cytosol] → (2E)-octadecenoyl-CoA [cytosol] + H2O [cytosol] | several | - | HACD3 | -
(No1) | (2E)-octadecenoyl-CoA [cytosol] + H+ [cytosol] + NADPH [cytosol] + 0.0016244 prot_Q9NZ01 [extracellular] → NADP+ [cytosol] + stearoyl-CoA [cytosol] | several | - | TECR | -
(arm) | H+ + malonyl-CoA + stearoyl-CoA → pmet_HMR_2201 | cytosol | - | ELOVL5 or ELOVL1 or ELOVL4 or ELOVL6 or ELOVL2 | -
(No1) | 0.00010288 prot_Q9NYP7 [extracellular] + pmet_HMR_2201 [cytosol] → 3-oxoeicosanoyl-CoA [cytosol] + CO2 [cytosol] + CoA [cytosol] | several | - | ELOVL5 | -
(No1) | 3-oxoeicosanoyl-CoA [cytosol] + H+ [cytosol] + NADPH [cytosol] + 4.7893e-05 prot_Q53GQ0 [extracellular] → 3-hydroxyeicosanoyl-CoA [cytosol] + NADP+ [cytosol] | several | - | HSD17B12 | -
(arm) | 3-hydroxyeicosanoyl-CoA → pmet_HMR_2203 | cytosol | - | HACD3 or HIGD2A or HACD1 or HACD2 | -
(No1) | 6.6138e-11 prot_Q9P035 [extracellular] + pmet_HMR_2203 [cytosol] → (2E)-eicosenoyl-CoA [cytosol] + H2O [cytosol] | several | - | HACD3 | -
(No1) | (2E)-eicosenoyl-CoA [cytosol] + H+ [cytosol] + NADPH [cytosol] + 0.0016244 prot_Q9NZ01 [extracellular] → eicosanoyl-CoA [cytosol] + NADP+ [cytosol] | several | - | TECR | -
(arm) | eicosanoyl-CoA + H+ + malonyl-CoA → pmet_HMR_2205 | cytosol | - | ELOVL5 or ELOVL1 or ELOVL4 or ELOVL6 or ELOVL2 | -
(No1) | 0.00010288 prot_Q9NYP7 [extracellular] + pmet_HMR_2205 [cytosol] → 3-oxodocosanoyl-CoA [cytosol] + CO2 [cytosol] + CoA [cytosol] | several | - | ELOVL5 | -
(No1) | 3-oxodocosanoyl-CoA [cytosol] + H+ [cytosol] + NADPH [cytosol] + 4.7893e-05 prot_Q53GQ0 [extracellular] → 3-hydroxydocosanoyl-CoA [cytosol] + NADP+ [cytosol] | several | - | HSD17B12 | -
(arm) | 3-hydroxydocosanoyl-CoA → pmet_HMR_2209 | cytosol | - | HACD3 or HIGD2A or HACD1 or HACD2 | -
(No1) | 6.6138e-11 prot_Q9P035 [extracellular] + pmet_HMR_2209 [cytosol] → (2E)-docosenoyl-CoA [cytosol] + H2O [cytosol] | several | - | HACD3 | -
(No1) | (2E)-docosenoyl-CoA [cytosol] + H+ [cytosol] + NADPH [cytosol] + 0.0016244 prot_Q9NZ01 [extracellular] → docosanoyl-CoA [cytosol] + NADP+ [cytosol] | several | - | TECR | -
(arm) | docosanoyl-CoA + H+ + malonyl-CoA → pmet_HMR_2211 | cytosol | - | ELOVL5 or ELOVL1 or ELOVL4 or ELOVL6 or ELOVL2 | -
(No1) | 0.00010288 prot_Q9NYP7 [extracellular] + pmet_HMR_2211 [cytosol] → 3-oxotetracosanoyl-CoA [cytosol] + CO2 [cytosol] + CoA [cytosol] | several | - | ELOVL5 | -
(No1) | 3-oxotetracosanoyl-CoA [cytosol] + H+ [cytosol] + NADPH [cytosol] + 4.7893e-05 prot_Q53GQ0 [extracellular] → 3-hydroxytetracosanoyl-CoA [cytosol] + NADP+ [cytosol] | several | - | HSD17B12 | -
(arm) | 3-hydroxytetracosanoyl-CoA → pmet_HMR_2213 | cytosol | - | HACD3 or HIGD2A or HACD1 or HACD2 | -
(No1) | 6.6138e-11 prot_Q9P035 [extracellular] + pmet_HMR_2213 [cytosol] → (2E)-tetracosenoyl-CoA [cytosol] + H2O [cytosol] | several | - | HACD3 | -
(No1) | (2E)-tetracosenoyl-CoA [cytosol] + H+ [cytosol] + NADPH [cytosol] + 0.0016244 prot_Q9NZ01 [extracellular] → NADP+ [cytosol] + tetracosanoyl-CoA [cytosol] | several | - | TECR | -
(arm) | H+ + malonyl-CoA + tetracosanoyl-CoA → pmet_HMR_2215 | cytosol | - | ELOVL5 or ELOVL1 or ELOVL4 or ELOVL6 or ELOVL2 | -
(No1) | 0.00010288 prot_Q9NYP7 [extracellular] + pmet_HMR_2215 [cytosol] → 3-oxohexacosanoyl-CoA [cytosol] + CO2 [cytosol] + CoA [cytosol] | several | - | ELOVL5 | -
(No1) | 3-oxohexacosanoyl-CoA [cytosol] + H+ [cytosol] + NADPH [cytosol] + 4.7893e-05 prot_Q53GQ0 [extracellular] → 3-hydroxyhexacosanoyl-CoA [cytosol] + NADP+ [cytosol] | several | - | HSD17B12 | -
(arm) | 3-hydroxyhexacosanoyl-CoA → pmet_HMR_2218 | cytosol | - | HACD3 or HIGD2A or HACD1 or HACD2 | -
(No1) | 6.6138e-11 prot_Q9P035 [extracellular] + pmet_HMR_2218 [cytosol] → (2E)-hexacosenoyl-CoA [cytosol] + H2O [cytosol] | several | - | HACD3 | -
(No1) | (2E)-hexacosenoyl-CoA [cytosol] + H+ [cytosol] + NADPH [cytosol] + 0.0016244 prot_Q9NZ01 [extracellular] → hexacosanoyl-CoA [cytosol] + NADP+ [cytosol] | several | - | TECR | -
(No2) | 6.6138e-11 prot_Q9BW72 [extracellular] + pmet_HMR_2218 [cytosol] → (2E)-hexacosenoyl-CoA [cytosol] + H2O [cytosol] | several | - | HIGD2A | -
(No3) | 6.6138e-11 prot_B0YJ81 [extracellular] + pmet_HMR_2218 [cytosol] → (2E)-hexacosenoyl-CoA [cytosol] + H2O [cytosol] | several | - | HACD1 | -
(No4) | 6.6138e-11 prot_Q6Y1H2 [extracellular] + pmet_HMR_2218 [cytosol] → (2E)-hexacosenoyl-CoA [cytosol] + H2O [cytosol] | several | - | HACD2 | -
(No2) | 0.00010288 prot_Q9BW60 [extracellular] + pmet_HMR_2215 [cytosol] → 3-oxohexacosanoyl-CoA [cytosol] + CO2 [cytosol] + CoA [cytosol] | several | - | ELOVL1 | -
(No3) | 0.00010288 prot_Q9GZR5 [extracellular] + pmet_HMR_2215 [cytosol] → 3-oxohexacosanoyl-CoA [cytosol] + CO2 [cytosol] + CoA [cytosol] | several | - | ELOVL4 | -
(No4) | 0.00010288 prot_Q9H5J4 [extracellular] + pmet_HMR_2215 [cytosol] → 3-oxohexacosanoyl-CoA [cytosol] + CO2 [cytosol] + CoA [cytosol] | several | - | ELOVL6 | -
(No5) | 0.00010288 prot_Q9NXB9 [extracellular] + pmet_HMR_2215 [cytosol] → 3-oxohexacosanoyl-CoA [cytosol] + CO2 [cytosol] + CoA [cytosol] | several | - | ELOVL2 | -
(No2) | 6.6138e-11 prot_Q9BW72 [extracellular] + pmet_HMR_2213 [cytosol] → (2E)-tetracosenoyl-CoA [cytosol] + H2O [cytosol] | several | - | HIGD2A | -
(No3) | 6.6138e-11 prot_B0YJ81 [extracellular] + pmet_HMR_2213 [cytosol] → (2E)-tetracosenoyl-CoA [cytosol] + H2O [cytosol] | several | - | HACD1 | -
(No4) | 6.6138e-11 prot_Q6Y1H2 [extracellular] + pmet_HMR_2213 [cytosol] → (2E)-tetracosenoyl-CoA [cytosol] + H2O [cytosol] | several | - | HACD2 | -
(No2) | 0.00010288 prot_Q9BW60 [extracellular] + pmet_HMR_2211 [cytosol] → 3-oxotetracosanoyl-CoA [cytosol] + CO2 [cytosol] + CoA [cytosol] | several | - | ELOVL1 | -
(No3) | 0.00010288 prot_Q9GZR5 [extracellular] + pmet_HMR_2211 [cytosol] → 3-oxotetracosanoyl-CoA [cytosol] + CO2 [cytosol] + CoA [cytosol] | several | - | ELOVL4 | -
(No4) | 0.00010288 prot_Q9H5J4 [extracellular] + pmet_HMR_2211 [cytosol] → 3-oxotetracosanoyl-CoA [cytosol] + CO2 [cytosol] + CoA [cytosol] | several | - | ELOVL6 | -
(No5) | 0.00010288 prot_Q9NXB9 [extracellular] + pmet_HMR_2211 [cytosol] → 3-oxotetracosanoyl-CoA [cytosol] + CO2 [cytosol] + CoA [cytosol] | several | - | ELOVL2 | -
(No2) | 6.6138e-11 prot_Q9BW72 [extracellular] + pmet_HMR_2209 [cytosol] → (2E)-docosenoyl-CoA [cytosol] + H2O [cytosol] | several | - | HIGD2A | -
(No3) | 6.6138e-11 prot_B0YJ81 [extracellular] + pmet_HMR_2209 [cytosol] → (2E)-docosenoyl-CoA [cytosol] + H2O [cytosol] | several | - | HACD1 | -
(No4) | 6.6138e-11 prot_Q6Y1H2 [extracellular] + pmet_HMR_2209 [cytosol] → (2E)-docosenoyl-CoA [cytosol] + H2O [cytosol] | several | - | HACD2 | -
(No2) | 0.00010288 prot_Q9BW60 [extracellular] + pmet_HMR_2205 [cytosol] → 3-oxodocosanoyl-CoA [cytosol] + CO2 [cytosol] + CoA [cytosol] | several | - | ELOVL1 | -
(No3) | 0.00010288 prot_Q9GZR5 [extracellular] + pmet_HMR_2205 [cytosol] → 3-oxodocosanoyl-CoA [cytosol] + CO2 [cytosol] + CoA [cytosol] | several | - | ELOVL4 | -
(No4) | 0.00010288 prot_Q9H5J4 [extracellular] + pmet_HMR_2205 [cytosol] → 3-oxodocosanoyl-CoA [cytosol] + CO2 [cytosol] + CoA [cytosol] | several | - | ELOVL6 | -
(No5) | 0.00010288 prot_Q9NXB9 [extracellular] + pmet_HMR_2205 [cytosol] → 3-oxodocosanoyl-CoA [cytosol] + CO2 [cytosol] + CoA [cytosol] | several | - | ELOVL2 | -
(No2) | 6.6138e-11 prot_Q9BW72 [extracellular] + pmet_HMR_2203 [cytosol] → (2E)-eicosenoyl-CoA [cytosol] + H2O [cytosol] | several | - | HIGD2A | -
(No3) | 6.6138e-11 prot_B0YJ81 [extracellular] + pmet_HMR_2203 [cytosol] → (2E)-eicosenoyl-CoA [cytosol] + H2O [cytosol] | several | - | HACD1 | -
(No4) | 6.6138e-11 prot_Q6Y1H2 [extracellular] + pmet_HMR_2203 [cytosol] → (2E)-eicosenoyl-CoA [cytosol] + H2O [cytosol] | several | - | HACD2 | -
(No2) | 0.00010288 prot_Q9BW60 [extracellular] + pmet_HMR_2201 [cytosol] → 3-oxoeicosanoyl-CoA [cytosol] + CO2 [cytosol] + CoA [cytosol] | several | - | ELOVL1 | -
(No3) | 0.00010288 prot_Q9GZR5 [extracellular] + pmet_HMR_2201 [cytosol] → 3-oxoeicosanoyl-CoA [cytosol] + CO2 [cytosol] + CoA [cytosol] | several | - | ELOVL4 | -
(No4) | 0.00010288 prot_Q9H5J4 [extracellular] + pmet_HMR_2201 [cytosol] → 3-oxoeicosanoyl-CoA [cytosol] + CO2 [cytosol] + CoA [cytosol] | several | - | ELOVL6 | -
(No5) | 0.00010288 prot_Q9NXB9 [extracellular] + pmet_HMR_2201 [cytosol] → 3-oxoeicosanoyl-CoA [cytosol] + CO2 [cytosol] + CoA [cytosol] | several | - | ELOVL2 | -
(No2) | 6.6138e-11 prot_Q9BW72 [extracellular] + pmet_HMR_2193 [cytosol] → (2E)-octadecenoyl-CoA [cytosol] + H2O [cytosol] | several | - | HIGD2A | -
(No3) | 6.6138e-11 prot_B0YJ81 [extracellular] + pmet_HMR_2193 [cytosol] → (2E)-octadecenoyl-CoA [cytosol] + H2O [cytosol] | several | - | HACD1 | -
(No4) | 6.6138e-11 prot_Q6Y1H2 [extracellular] + pmet_HMR_2193 [cytosol] → (2E)-octadecenoyl-CoA [cytosol] + H2O [cytosol] | several | - | HACD2 | -
(No2) | 0.00010288 prot_Q9BW60 [extracellular] + pmet_HMR_2190 [cytosol] → 3-oxooctadecanoyl-CoA [cytosol] + CO2 [cytosol] + CoA [cytosol] | several | - | ELOVL1 | -
(No3) | 0.00010288 prot_Q9GZR5 [extracellular] + pmet_HMR_2190 [cytosol] → 3-oxooctadecanoyl-CoA [cytosol] + CO2 [cytosol] + CoA [cytosol] | several | - | ELOVL4 | -
(No4) | 0.00010288 prot_Q9H5J4 [extracellular] + pmet_HMR_2190 [cytosol] → 3-oxooctadecanoyl-CoA [cytosol] + CO2 [cytosol] + CoA [cytosol] | several | - | ELOVL6 | -
(No5) | 0.00010288 prot_Q9NXB9 [extracellular] + pmet_HMR_2190 [cytosol] → 3-oxooctadecanoyl-CoA [cytosol] + CO2 [cytosol] + CoA [cytosol] | several | - | ELOVL2 | -

Subsystem: Fatty acid elongation (even-chain)